Path2Models BMID000000141453: Reactions with no subsystem (part 2 of 5)
Organism: Mycobacterium leprae (strain Br4923)
708 reactions and 253 genes.

171. MNXR20823_i, EC 2.3.1.-
   NADH(2-) + a trans-hexacos-2-enoyl-[acp] ⇌ a cerotoyl-[acp] + NAD(+)  (intracellular)

172. MNXR64068_i, EC 2.3.1.-
   hexacosanoyl-CoA + holo-[acyl-carrier protein] ⇌ a cerotoyl-[acp] + CoA  (intracellular)

173. MNXR21672_i, EC 1.1.1.-
   NADH(2-) + 4-chloro-crotonyl-CoA + CO(2) ⇌ chloroethylmalonyl-CoA + NAD(+)  (intracellular)

174. MNXR62457_i
   H(+) + 2 CoA + CO(2) + salinosporamide A ⇌ chloroethylmalonyl-CoA + L-3-cyclohex-2'-enylalanine + acetyl-CoA(4-)  (intracellular)
   Genes: MetaCyc_GJP6_2039_MONOMER

175. MNXR62456_i, EC 2.6.1.-
   H(+) + an aminated amine donor + 3-[(1S)-cyclohex-3-en-1-yl)]-2-oxopropanoate ⇌ L-3-cyclohex-2'-enylalanine + a deaminated amine donor  (intracellular)

176. MNXR62028_i, EC 2.3.1.9
   CoA + 2-methylacetoacetyl-CoA(4-) ⇌ acetyl-CoA(4-) + propanoyl-CoA  (intracellular)
   Genes: MetaCyc_GJP6_1179_MONOMER or MetaCyc_GJP6_2206_MONOMER or MetaCyc_GJP6_2620_MONOMER

177. MNXR62331_i, EC 1.2.1.27
   H(+) + NADH(2-) + bicarbonate + propanoyl-CoA ⇌ CoA + H2O + NAD(+) + (S)-methylmalonate semialdehyde  (intracellular)
   Genes: MetaCyc_GJP6_2630_MONOMER

178. RXN-14056
   (R)-methylmalonate-semialdehyde ⇌ (S)-methylmalonate semialdehyde  (intracellular)

179. MNXR21665_i
   H(+) + NADH(2-) + 5-chloro-5-deoxy-D-ribono-γ-lactone ⇌ 5-chloro-5-deoxy-D-ribose + NAD(+)  (intracellular)
   Genes: MetaCyc_GJP6_1845_MONOMER

180. MNXR21668_i, EC 3.1.3.-
   5-chloro-5-deoxy-D-ribose + phosphate ⇌ 5-chloro-5-deoxyribose 1-phosphate + H2O  (intracellular)

181. MNXR21667_i, EC 2.4.2.1
   5'-chloro-5'-deoxyadenosine + phosphate ⇌ 5-chloro-5-deoxyribose 1-phosphate + adenine  (intracellular)
   Genes: MetaCyc_GJP6_722_MONOMER

182. MNXR21687_i, EC 2.4.2.1
   5'-deoxy-5'-fluoroadenosine + phosphate ⇌ 5-fluoro-5-deoxy-D-ribose-1-phosphate + adenine  (intracellular)
   Genes: MetaCyc_GJP6_722_MONOMER

183. MNXR21688_i, EC 5.3.1.-
   5-fluoro-5-deoxy-D-ribose-1-phosphate ⇌ 5-fluoro-5-deoxy-d-ribulose-1-phosphate  (intracellular)

184. MNXR21689_i
   fluoroacetaldehyde + glycerone phosphate ⇌ 5-fluoro-5-deoxy-d-ribulose-1-phosphate  (intracellular)

185. MNXR61625_i
   CoA + 2-oxoglutarate + NAD(+) ⇌ NADH(2-) + CO(2) + succinyl-CoA  (intracellular)
   Genes: MetaCyc_GJP6_878_MONOMER

186. MNXR61980_i, EC 2.3.1.46
   CoA + O-succinyl-L-homoserinate(1-) ⇌ L-homoserine zwitterion + succinyl-CoA  (intracellular)

187. MNXR63636_i, EC 1.2.1.76
   H(+) + NADPH + succinyl-CoA ⇌ CoA + 4-oxobutanoate + NADP(+)  (intracellular)
   Genes: MetaCyc_GJP6_2630_MONOMER

188. MNXR64040_i, EC 1.1.1.100
   H(+) + a cis,cis-delta7,19-3-oxo-C38:2-[acp] + NADPH ⇌ a cis,cis-delta7,19-3-hydroxyC38:2-[acp] + NADP(+)  (intracellular)
   Genes: MetaCyc_GJP6_1845_MONOMER

189. MNXR24491_i
   a cis,cis-delta7,19-3-hydroxyC38:2-[acp] ⇌ a trans-delta2-cis-cis-delta7-19-C38:3-[acp] + H2O  (intracellular)

190. MNXR64050_i, EC 1.3.1.-
   H(+) + NADH(2-) + a trans-delta2-cis-cis-delta7-19-C38:3-[acp] ⇌ a cis,cis-delta7,19-C38:2-[acp] + NAD(+)  (intracellular)

191. MNXR64023_i, EC 2.3.1.179
   a cis,cis-delta7,19-C38:2-[acp] + a malonyl-[acp] ⇌ a cis,cis-delta9,21-3-oxo-C40:2-[acp] + CO(2) + holo-[acyl-carrier protein]  (intracellular)

192. MNXR64037_i, EC 1.1.1.100
   H(+) + a cis,cis-delta9,21-3-oxo-C40:2-[acp] + NADPH ⇌ a cis,cis-delta9,21-3-hydroxyC40:2-[acp] + NADP(+)  (intracellular)
   Genes: MetaCyc_GJP6_1845_MONOMER

193. MNXR24492_i
   a cis,cis-delta9,21-3-hydroxyC40:2-[acp] ⇌ a trans-delta2-cis,cis-9,21-C40:3-[acp] + H2O  (intracellular)

194. MNXR64067_i, EC 1.3.1.-
   H(+) + NADH(2-) + a trans-delta2-cis,cis-9,21-C40:3-[acp] ⇌ a cis,cis-delta9,21-C40:2-[acp] + NAD(+)  (intracellular)

195. MNXR64070_i, EC 2.3.1.179
   a cis,cis-delta11,23-3-oxo-C42:2-[acp] + CO(2) + holo-[acyl-carrier protein] ⇌ a cis,cis-delta9,21-C40:2-[acp] + a malonyl-[acp]  (intracellular)

196. MNXR64069_i, EC 2.3.1.179
   a cis,cis-delta7,25-C44:2-[acp] + a malonyl-[acp] ⇌ a cis,cis-delta9,27-3-oxo-C46:2-[acp] + CO(2) + holo-[acyl-carrier protein]  (intracellular)

197. MNXR64073_i, EC 1.1.1.100
   H(+) + a cis,cis-delta9,27-3-oxo-C46:2-[acp] + NADPH ⇌ a cis,cis-delta9,27-3-hydroxyC46:2-[acp] + NADP(+)  (intracellular)
   Genes: MetaCyc_GJP6_1845_MONOMER

198. MNXR24559_i
   a cis,cis-delta9,27-3-hydroxyC46:2-[acp] ⇌ a trans-delta2-cis,cis-delta9,27-C46:3-[acp] + H2O  (intracellular)

199. MNXR21510_i, EC 1.1.1.100
   H(+) + a 3-oxo-pimelyl-[acp] methyl ester + NADPH ⇌ a 3R-hydroxypimelyl-[acp] methyl ester + NADP(+)  (intracellular)
   Genes: MetaCyc_GJP6_1845_MONOMER

200. MNXR21511_i, EC 4.2.1.59
   a 3R-hydroxypimelyl-[acp] methyl ester ⇌ an enoylpimelyl-[acp] methyl ester + H2O  (intracellular)

201. MNXR21512_i, EC 1.3.1.10
   H(+) + an enoylpimelyl-[acp] methyl ester + NADPH ⇌ a pimelyl-[acp] methyl ester + NADP(+)  (intracellular)

202. MNXR21513_i, EC 3.1.1.85
   H(+) + a pimelyl-[acp] + methanol ⇌ a pimelyl-[acp] methyl ester + H2O  (intracellular)

203. MNXR24442_i, EC 1.1.1.100
   NADPH + a 3-oxo-behenoyl-[acp] ⇌ NADP(+) + a (R)-3-hydroxybehenoyl-[acp]  (intracellular)
   Genes: MetaCyc_GJP6_1845_MONOMER

204. MNXR24505_i, EC 4.2.1.-
   H2O + a trans-docos-2-enoyl-[acp] ⇌ a (R)-3-hydroxybehenoyl-[acp]  (intracellular)

205. MNXR64024_i, EC 1.1.1.100
   H(+) + a cis,cis-delta5,23-3-oxo-C42:2-[acp] + NADPH ⇌ a cis,cis-delta5,23-3-hydroxyC42:2-[acp] + NADP(+)  (intracellular)
   Genes: MetaCyc_GJP6_1845_MONOMER

206. MNXR24461_i
   a cis,cis-delta5,23-3-hydroxyC42:2-[acp] ⇌ a trans-delta2-cis,cis-delta5,23-C42:3-[acp] + H2O  (intracellular)

207. MNXR64036_i, EC 1.3.1.-
   H(+) + NADH(2-) + a trans-delta2-cis,cis-delta5,23-C42:3-[acp] ⇌ a cis,cis-delta5,23-C42:2-[acp] + NAD(+)  (intracellular)

208. MNXR64048_i, EC 2.3.1.179
   a cis,cis-delta5,23-C42:2-[acp] + a malonyl-[acp] ⇌ a cis,cis-delta7,25-3-oxo-C44:2-[acp] + CO(2) + holo-[acyl-carrier protein]  (intracellular)

209. MNXR64056_i, EC 1.1.1.100
   H(+) + a cis,cis-delta7,25-3-oxo-C44:2-[acp] + NADPH ⇌ a cis,cis-delta7,25-3-hydroxyC44:2-[acp] + NADP(+)  (intracellular)
   Genes: MetaCyc_GJP6_1845_MONOMER

210. MNXR24526_i
   a cis,cis-delta7,25-3-hydroxyC44:2-[acp] ⇌ a trans-delta2-cis,cis-delta7,25-C44:3-[acp] + H2O  (intracellular)

211. MNXR64063_i, EC 1.3.1.-
   H(+) + NADH(2-) + a trans-delta2-cis,cis-delta7,25-C44:3-[acp] ⇌ a cis,cis-delta7,25-C44:2-[acp] + NAD(+)  (intracellular)

212. MNXR62045_i, EC 1.6.5.3
   5 H(+) + NADH(2-) + L-glutamine residue ⇌ 4 H(+) + an ubiquinol + NAD(+)  (intracellular)
   Genes: MetaCyc_GJP6_2104_MONOMER

213. MNXR63948_i, EC 1.3.5.2, 1.3.99.11
   (S)-dihydroorotate + L-glutamine residue ⇌ an ubiquinol + orotate  (intracellular)
   Genes: MetaCyc_GJP6_1318_MONOMER

214. MNXR63900_i, EC 1.1.5.3
   L-glutamine residue + sn-glycerol 3-phosphate(2-) ⇌ an ubiquinol + glycerone phosphate  (intracellular)
   Genes: MetaCyc_GJP6_728_MONOMER

215. MNXR64189_i, EC 1.3.5.1
   succinate(2-) + L-glutamine residue ⇌ an ubiquinol + fumarate(2-)  (intracellular)
   Genes: MetaCyc_GJP6_714_MONOMER

216. MNXR62394_i, EC 1.2.5.1
   H2O + pyruvate + L-glutamine residue ⇌ CO(2) + an ubiquinol + acetate  (intracellular)
   Genes: MetaCyc_GJP6_1685_MONOMER

217. MNXR62271_i, EC 1.1.5.5
   ethanol + L-glutamine residue ⇌ an ubiquinol + acetaldehyde  (intracellular)
   Genes: MetaCyc_GJP6_1766_MONOMER or MetaCyc_GJP6_1822_MONOMER or MetaCyc_GJP6_2096_MONOMER

218. MNXR61449_i, EC 1.10.2.2
   2 a reduced c-type cytochrome + L-glutamine residue ⇌ an ubiquinol + 2 ferricytochrome c  (intracellular)
   Genes: MetaCyc_GJP6_898_MONOMER

219. MNXR61976_i, EC 1.7.2.-
   H2O + 2 ferricytochrome c + hydroxylamine ⇌ 5 H(+) + nitrite + 2 a reduced c-type cytochrome  (intracellular)

220. MNXR63084_i
   a reduced c-type cytochrome + an oxidized cytochrome c554 ⇌ a reduced cytochrome c554 + ferricytochrome c  (intracellular)

221. MNXR61914_i, EC 1.9.3.1
   2 H2O + 4 ferricytochrome c ⇌ 4 a reduced c-type cytochrome + dioxygen  (intracellular)
   Genes: MetaCyc_GJP6_899_MONOMER or MetaCyc_GJP6_1764_MONOMER or MetaCyc_GJP6_892_MONOMER

222. MNXR61999_i, EC 1.1.2.3
   (S)-lactate + 2 ferricytochrome c ⇌ 2 a reduced c-type cytochrome + pyruvate  (intracellular)
   Genes: MetaCyc_GJP6_2089_MONOMER

223. 2-Acetolactate pyruvate-lyase (carboxylating) (MNXR56370_i), EC 2.2.1.6
   pyruvate + 2-Hydroxyethyl-ThPP ⇌ H(+) + 2-acetyllactate + Thiamine diphosphate  (intracellular)
   Genes: MLBr_00354 or MLBr_01695 or MLBr_01696 or MLBr_02083

224. MNXR63289_i
   H(+) + 2-acetyllactate + an oxidized electron acceptor ⇌ CO(2) + butane-2,3-dione + AH2  (intracellular)

225. MNXR62671_i, EC 1.3.99.-
   AH2 + 3-oxocholest-4,24-dien-26-oyl-CoA ⇌ 3-oxocholest-4-en-26-oyl-CoA + an oxidized electron acceptor  (intracellular)

226. MNXR62670_i, EC 6.2.1.3
   2 H(+) + 3-oxocholest-4-en-26-oate + CoA + ATP ⇌ diphosphate(3-) + AMP + 3-oxocholest-4-en-26-oyl-CoA  (intracellular)
   Genes: MetaCyc_GJP6_103_MONOMER or MetaCyc_GJP6_138_MONOMER or MetaCyc_GJP6_140_MONOMER or MetaCyc_GJP6_144_MONOMER or MetaCyc_GJP6_251_MONOMER or MetaCyc_GJP6_496_MONOMER or MetaCyc_GJP6_904_MONOMER or MetaCyc_GJP6_1068_MONOMER or MetaCyc_GJP6_1256_MONOMER or MetaCyc_GJP6_1375_MONOMER or MetaCyc_GJP6_2037_MONOMER or MetaCyc_GJP6_2411_MONOMER or MetaCyc_GJP6_2602_MONOMER or MetaCyc_GJP6_2718_MONOMER

227. MNXR22341_i, EC 6.2.1.3
   diphosphate(3-) + AMP + 3-[(3aS,4S,7aS)-7a-methyl-1,5-dioxo-octahydro-1H-inden-4-yl]propanoyl-CoA ⇌ CoA + ATP + 9,17-dioxo-1,2,3,4,10,19-hexanorandrostan-5-oate  (intracellular)
   Genes: MetaCyc_GJP6_103_MONOMER or MetaCyc_GJP6_138_MONOMER or MetaCyc_GJP6_140_MONOMER or MetaCyc_GJP6_144_MONOMER or MetaCyc_GJP6_251_MONOMER or MetaCyc_GJP6_496_MONOMER or MetaCyc_GJP6_904_MONOMER or MetaCyc_GJP6_1068_MONOMER or MetaCyc_GJP6_1256_MONOMER or MetaCyc_GJP6_1375_MONOMER or MetaCyc_GJP6_2037_MONOMER or MetaCyc_GJP6_2411_MONOMER or MetaCyc_GJP6_2602_MONOMER or MetaCyc_GJP6_2718_MONOMER

228. RXN66-484
   pristanate + CoA + ATP ⇌ pristanoyl-CoA + diphosphate(3-) + AMP  (intracellular)
   Genes: MetaCyc_GJP6_103_MONOMER or MetaCyc_GJP6_138_MONOMER or MetaCyc_GJP6_140_MONOMER or MetaCyc_GJP6_144_MONOMER or MetaCyc_GJP6_251_MONOMER or MetaCyc_GJP6_496_MONOMER or MetaCyc_GJP6_904_MONOMER or MetaCyc_GJP6_1068_MONOMER or MetaCyc_GJP6_1256_MONOMER or MetaCyc_GJP6_1375_MONOMER or MetaCyc_GJP6_2037_MONOMER or MetaCyc_GJP6_2411_MONOMER or MetaCyc_GJP6_2602_MONOMER or MetaCyc_GJP6_2718_MONOMER

229. RXN66-480
   phytenate: C20H37O2 + ATP + CoA ⇌ phytenoyl-CoA: C41H68N7O17P3S + AMP + diphosphate(3-)  (intracellular)
   Genes: MetaCyc_GJP6_103_MONOMER or MetaCyc_GJP6_138_MONOMER or MetaCyc_GJP6_140_MONOMER or MetaCyc_GJP6_144_MONOMER or MetaCyc_GJP6_251_MONOMER or MetaCyc_GJP6_496_MONOMER or MetaCyc_GJP6_904_MONOMER or MetaCyc_GJP6_1068_MONOMER or MetaCyc_GJP6_1256_MONOMER or MetaCyc_GJP6_1375_MONOMER or MetaCyc_GJP6_2037_MONOMER or MetaCyc_GJP6_2411_MONOMER or MetaCyc_GJP6_2602_MONOMER or MetaCyc_GJP6_2718_MONOMER

230. MNXR63877_i
   ATP + octanoate + lipoylprotein ⇌ diphosphate(3-) + AMP + a [lipoyl-carrier protein] N6-octanoyl-L-lysine  (intracellular)

231. MNXR63989_i, EC 2.3.1.181
   an octanoyl-[acp] + lipoylprotein ⇌ a [lipoyl-carrier protein] N6-octanoyl-L-lysine + holo-[acyl-carrier protein]  (intracellular)
   Genes: MetaCyc_GJP6_876_MONOMER

232. MNXR63990_i, EC 2.8.1.8
   2 5'-deoxyadenosine + 2 L-methionine zwitterion + a [lipoyl-carrier protein] N6-lipoyl-L-lysine ⇌ 2 S-adenosyl-L-methionine + a [lipoyl-carrier protein] N6-octanoyl-L-lysine + 2 hydrogen sulfide  (intracellular)
   Genes: MetaCyc_GJP6_875_MONOMER

233. MNXR24845_i, EC 2.1.1.33
   S-adenosyl-L-homocysteine + N7-methylguanine46 in tRNA ⇌ guanine46 in tRNA + S-adenosyl-L-methionine  (intracellular)
   Genes: MetaCyc_GJP6_2679_MONOMER

234. MNXR49040_i, EC 2.8.1.6
   H(+) + biotin + 2 5'-deoxyadenosine + 2 L-methionine zwitterion + an unsulfurated sulfur acceptor ⇌ dethiobiotin(1-) + 2 S-adenosyl-L-methionine + S-sulfanyl-[acceptor]  (intracellular)
   Genes: MetaCyc_GJP6_1242_MONOMER

235. MNXR49860_i, EC 2.8.1.-
   H(+) + S-adenosyl-L-homocysteine + 5'-deoxyadenosine + L-methionine zwitterion + an unsulfurated sulfur acceptor + 2-methylthio-N-6-isopentyl adenosine-37 tRNA ⇌ 2 S-adenosyl-L-methionine + N-6-isopentyl adenosine-37 tRNA + S-sulfanyl-[acceptor]  (intracellular)
   Genes: MetaCyc_GJP6_1006_MONOMER

236. S-adenosyl-L-methionine:chloride adenosyltransferase (MNXR9234_i), EC 2.5.1.94
   5'-chloro-5'-deoxyadenosine + L-methionine zwitterion ⇌ S-adenosyl-L-methionine + Cl(-)  (intracellular)

237. MNXR49698_i, EC 2.1.1.-
   S-adenosyl-L-homocysteine + a methylated methyl acceptor ⇌ S-adenosyl-L-methionine + a demethylated methyl acceptor  (intracellular)

238. MNXR57541_i, EC 2.1.1.221
   H(+) + S-adenosyl-L-homocysteine + N1-methylguanine9 in tRNA ⇌ guanine9 in tRNA + S-adenosyl-L-methionine  (intracellular)
   Genes: MetaCyc_GJP6_1647_MONOMER

239. MNXR57540_i, EC 2.1.1.228
   H(+) + S-adenosyl-L-homocysteine + N1-methylguanine37 in tRNA ⇌ guanine37 in tRNA + S-adenosyl-L-methionine  (intracellular)
   Genes: MetaCyc_GJP6_1647_MONOMER

240. MNXR57578_i, EC 4.1.99.19
   2 H(+) + 2-iminoacetate + 5'-deoxyadenosine + L-methionine zwitterion + 4-methylphenol + an oxidized electron acceptor ⇌ S-adenosyl-L-methionine + AH2 + L-tyrosine zwitterion  (intracellular)

241. MNXR62777_i, EC 1.3.99.-
   H(+) + AH2 + N-methylmyosmine ⇌ (S)-nicotine + an oxidized electron acceptor  (intracellular)

242. MNXR62780_i
   H2O + an oxidized electron acceptor + 4-oxo-4-(pyridin-3-yl)butanoate ⇌ AH2 + 4-(6-hydroxypyridin-3-yl)-4-oxobutanoate  (intracellular)

243. MNXR62455_i
   AH2 + 3-(cyclohexa-1,3-dien-1-yl)-2-oxopropanoate ⇌ an oxidized electron acceptor + 3-[(1S)-cyclohex-3-en-1-yl)]-2-oxopropanoate  (intracellular)

244. MNXR62454_i
   AH2 + prephenate ⇌ dehydroprephenate + an oxidized electron acceptor  (intracellular)

245. MNXR21674_i
   H(+) + dehydroprephenate ⇌ CO(2) + H2O + 3-(cyclohexa-1,3-dien-1-yl)-2-oxopropanoate  (intracellular)

246. MNXR62608_i, EC 4.1.1.32
   CO(2) + phosphoenolpyruvate + IDP ⇌ ITP(3-) + oxaloacetate  (intracellular)
   Genes: MetaCyc_GJP6_2681_MONOMER

247. citrate oxaloacetate-lyase (forming acetate from the pro-S carboxymethyl group of citrate) (MNXR1171_i), EC 4.1.3.6
   citrate ⇌ acetate + oxaloacetate  (intracellular)
   Genes: MLBr_02130

248. O3-acetyl-L-serine:thiosulfate 2-amino-2-carboxyethyltransferase (reducing, L-cysteine-forming) (MNXR15807_i), EC 2.5.1.47, 2.5.1.49, 4.2.99.8
   H(+) + thioredoxin + trioxidosulfanidosulfate(1-) + O-acetyl-L-serine zwitterion ⇌ thioredoxin disulfide + acetate + L-cysteine zwitterion + HSO(3)(-)  (intracellular)
   Genes: MLBr_00839

249. O3-Acetyl-L-serine acetate-lyase (adding hydrogen sulfide) (MNXR15376_i), EC 2.5.1.47
   2 H(+) + acetate + L-selenocysteine zwitterion ⇌ H(+) + O-acetyl-L-serine zwitterion + hydrogen selenide  (intracellular)
   Genes: MetaCyc_GJP6_856_MONOMER

250. R02508 (MNXR15065_i), EC 2.5.1.48
   H(+) + succinate(2-) + cystathionine ⇌ L-cysteine zwitterion + O-succinyl-L-homoserinate(1-)  (intracellular)
   Genes: MLBr_02394

251. MNXR21031_i
   (5-hydroxyindol-3-yl)acetaldehyde + L-cysteine zwitterion ⇌ 5-hydroxyindole thiazolidine carboxylate + H2O  (intracellular)

252. MNXR20243_i, EC 2.5.1.-
   O-phosphonato-L-homoserine(2-) + L-cysteine zwitterion ⇌ L-cystathionine dizwitterion + phosphate  (intracellular)
   Genes: MetaCyc_GJP6_2447_MONOMER

253. MNXR24160_i, EC 2.8.1.7
   L-cysteine zwitterion + an L-cysteine desulfurase ⇌ L-alanine zwitterion + an [L-cysteine desulfurase]-S-sulfanyl-L-cysteine  (intracellular)

254. MNXR22265_i
   AMP + an L-cysteine desulfurase + a thiocarboxy-adenylated-[ThiS-Protein] ⇌ an [L-cysteine desulfurase]-S-sulfanyl-L-cysteine + a carboxy-adenylated-[ThiS sulfur-carrier protein]  (intracellular)

255. MNXR24017_i, EC 2.7.7.73
   diphosphate(3-) + a carboxy-adenylated-[ThiS sulfur-carrier protein] ⇌ a ThiS sulfur-carrier protein + ATP  (intracellular)

256. MNXR24802_i, EC 2.8.1.10
   2-iminoacetate + 1-deoxy-D-xylulose 5-phosphate(2-) + a thiocarboxy-adenylated-[ThiS-Protein] ⇌ a ThiS sulfur-carrier protein + 2 H2O + (R,Z)- 2-(2-carboxy-4-methylthiazol-5(2H)-ylidene)ethyl phosphate  (intracellular)
   Genes: MetaCyc_GJP6_307_MONOMER

257. MNXR62641_i, EC 2.5.1.3
   2 H(+) + 2-Methyl-4-amino-5-hydroxymethylpyrimidine diphosphate + (R,Z)- 2-(2-carboxy-4-methylthiazol-5(2H)-ylidene)ethyl phosphate ⇌ diphosphate(3-) + CO(2) + thiamine(1+) monophosphate(2-)  (intracellular)
   Genes: MetaCyc_GJP6_310_MONOMER

258. MNXR62041_i, EC 2.3.1.111
   H(+) + acyl-CoA + NADPH + (R)-methylmalonyl-CoA ⇌ CoA + CO(2) + NADP(+) + multi-methyl-branched acyl-CoA (0)  (intracellular)
   Genes: MetaCyc_GJP6_1251_MONOMER

259. R03758 (MNXR731_i), EC 1.1.1.103
   2 H(+) + L-2-amino-3-oxobutanoate ⇌ ammonioacetone + CO(2)  (intracellular)

260. MNXR19607_i, EC 1.2.4.2
   2 H(+) + a [2-oxoglutarate dehydrogenase E2 protein] N6-lipoyl-L-lysine + 2-oxoglutarate ⇌ a [2-oxoglutarate dehydrogenase E2 protein] N6-S-succinyldihydrolipoyl-L-lysine + CO(2)  (intracellular)

261. MNXR63852_i, EC 2.3.1.61
   H(+) + a [2-oxoglutarate dehydrogenase E2 protein] N6-dihydrolipoyl-L-lysine + succinyl-CoA ⇌ CoA + a [2-oxoglutarate dehydrogenase E2 protein] N6-S-succinyldihydrolipoyl-L-lysine  (intracellular)

262. MNXR62140_i, EC 2.3.1.-
   a 3-oxo-cerotoyl-[acp] + CoA + CO(2) ⇌ a lignoceroyl-[acp] + malonyl-CoA  (intracellular)

263. MNXR24545_i, EC 2.3.1.-
   NADH(2-) + a trans-tetracos-2-enoyl-[acp] ⇌ a lignoceroyl-[acp] + NAD(+)  (intracellular)

264. MNXR37719_i, EC 1.5.1.-
   5,6,7,8-tetrahydrobiopterin + NAD(+) ⇌ H(+) + NADH(2-) + 7,8-dihydrobiopterin  (intracellular)

265. MNXR37718_i, EC 4.2.1.96
   4a-hydroxytetrahydrobiopterin ⇌ H2O + 7,8-dihydrobiopterin  (intracellular)
   Genes: MetaCyc_GJP6_1535_MONOMER

266. MNXR26379_i, EC 1.17.1.4
   2 H(+) + NADH(2-) + urate ⇌ 9H-xanthine + H2O + NAD(+)  (intracellular)

267. 3-methyl-2-oxobutanoate:NAD+ oxidoreductase (CoA-mehtylpropanoylating) (MNXR3956_i), EC 1.2.1.25
   CoA + 3-methyl-2-oxobutanoate + NAD(+) ⇌ NADH(2-) + CO(2) + isobutyryl-CoA  (intracellular)

268. MNXR62453_i, EC 4.1.1.-
   CoA + oxidized ferredoxin + 5-chloro-4-hydroxy-2-oxopentanoate ⇌ 4-chloro-3-hydroxybutyryl-CoA + CO(2) + reduced ferredoxin  (intracellular)

269. MNXR21671_i, EC 4.2.1.-
   4-chloro-3-hydroxybutyryl-CoA ⇌ 4-chloro-crotonyl-CoA + H2O  (intracellular)

270. MNXR62640_i, EC 2.5.1.3
   2 H(+) + 2-Methyl-4-amino-5-hydroxymethylpyrimidine diphosphate + 2-(2-carboxy-4-methylthiazol-5-yl)ethyl phosphate ⇌ diphosphate(3-) + CO(2) + thiamine(1+) monophosphate(2-)  (intracellular)
   Genes: MetaCyc_GJP6_310_MONOMER

271. MNXR24590_i, EC 2.1.1.-
   a 3-oxo-C87-trans-keto-mycolate-[pks13-c-ppb] + CO(2) ⇌ a trans-keto-meroacyl-[pks13-ks] + a 2-carboxyl-cerotoyl-[pks13-c-ppb]  (intracellular)

272. MNXR24581_i, EC 2.1.1.-
   a trans-keto-meroacyl-[pks13-n-ppb] ⇌ a trans-keto-meroacyl-[pks13-ks]  (intracellular)

273. MNXR24589_i, EC 2.1.1.-
   a 3-oxo-C86-cis-keto-mycolate-[pks13-c-ppb] + CO(2) ⇌ a cis-keto-meroacyl-[pks13-ks] + a 2-carboxyl-cerotoyl-[pks13-c-ppb]  (intracellular)

274. MNXR24580_i, EC 2.1.1.-
   a cis-keto-meroacyl-[pks13-n-ppb] ⇌ a cis-keto-meroacyl-[pks13-ks]  (intracellular)

275. MNXR24587_i, EC 2.1.1.-
   a 3-oxo-C86-trans-methoxy-mycolate-[pks13-c-ppb] + CO(2) ⇌ a trans-methoxy-meroacyl-[pks13-ks] + a 2-carboxyl-cerotoyl-[pks13-c-ppb]  (intracellular)

276. MNXR24579_i, EC 2.1.1.-
   a trans-methoxy-meroacyl-[pks13-n-ppb] ⇌ a trans-methoxy-meroacyl-[pks13-ks]  (intracellular)

277. MNXR24586_i, EC 2.1.1.-
   a 3-oxo-C85-cis-methoxy-mycolate-[pks13-c-ppb] + CO(2) ⇌ a cis-methoxy-meroacyl-[pks13-ks] + a 2-carboxyl-cerotoyl-[pks13-c-ppb]  (intracellular)

278. MNXR24565_i, EC 2.1.1.-
   a cis-methoxy-meroacyl-[pks13-n-ppb] ⇌ a cis-methoxy-meroacyl-[pks13-ks]  (intracellular)

279. MNXR24585_i, EC 2.1.1.-
   a 3-oxo-C78-α-mycolate-[pks13-c-ppb] + CO(2) ⇌ an α-meroacyl-[pks13-ks] + a 2-carboxyl-cerotoyl-[pks13-c-ppb]  (intracellular)

280. MNXR24551_i, EC 2.1.1.-
   an α-meroacyl-[pks13-n-ppb] ⇌ an α-meroacyl-[pks13-ks]  (intracellular)

281. MNXR24486_i, EC 2.1.1.-
   a cis-keto-meroacyl-AMP + 2-carboxyl-cerotoyl-CoA ⇌ a cis-keto-meroacyl-[pks13-n-ppb] + CoA + AMP + a 2-carboxyl-cerotoyl-[pks13-c-ppb]  (intracellular)

282. MNXR24485_i, EC 2.1.1.-
   CoA + a trans-methoxy-meroacyl-[pks13-n-ppb] + AMP + a 2-carboxyl-cerotoyl-[pks13-c-ppb] ⇌ a trans-methoxy-meroacyl-AMP + 2-carboxyl-cerotoyl-CoA  (intracellular)

283. MNXR24487_i, EC 2.1.1.-
   CoA + a trans-keto-meroacyl-[pks13-n-ppb] + AMP + a 2-carboxyl-cerotoyl-[pks13-c-ppb] ⇌ a trans-keto-meroacyl-AMP + 2-carboxyl-cerotoyl-CoA  (intracellular)

284. MNXR24596_i, EC 2.1.1.-
   a cis-methoxy-meroacyl-AMP + 2-carboxyl-cerotoyl-CoA ⇌ a cis-methoxy-meroacyl-[pks13-n-ppb] + CoA + AMP + a 2-carboxyl-cerotoyl-[pks13-c-ppb]  (intracellular)

285. MNXR24451_i, EC 2.1.1.-
   an α-meroacyl-AMP + 2-carboxyl-cerotoyl-CoA ⇌ an α-meroacyl-[pks13-n-ppb] + CoA + AMP + a 2-carboxyl-cerotoyl-[pks13-c-ppb]  (intracellular)

286. MNXR64061_i, EC 6.4.1.3
   H(+) + 2-carboxyl-cerotoyl-CoA ⇌ hexacosanoyl-CoA + CO(2)  (intracellular)
   Genes: MetaCyc_GJP6_1691_MONOMER or MetaCyc_GJP6_746_MONOMER

287. MNXR3069_i, EC 1.1.1.42
   D-threo-isocitrate(3-) + NADP(+) ⇌ CO(2) + 2-oxoglutarate + NADPH  (intracellular)
   Genes: MetaCyc_GJP6_2729_MONOMER

288. 2-Oxoglutarate carboxy-lyase (MNXR4004_i), EC 4.1.1.71
   H(+) + 2-oxoglutarate ⇌ CO(2) + 4-oxobutanoate  (intracellular)
   Genes: MetaCyc_GJP6_1112_MONOMER

289. MNXR61463_i, EC 1.2.4.4
   H(+) + 3-methyl-2-oxobutanoate + an [apo BCAA dehydrogenase E2 protein] N6-lipoyl-L-lysine ⇌ an [apo BCAA dehydrogenase E2 protein] N6-S-[2-methylpropanoyl]dihydrolipoyl-L-lysine + CO(2)  (intracellular)

290. MNXR19382_i, EC 2.3.1.168
   isobutyryl-CoA + an [apo BCAA dehydrogenase E2 protein] N6-dihydrolipoyl-L-lysine ⇌ an [apo BCAA dehydrogenase E2 protein] N6-S-[2-methylpropanoyl]dihydrolipoyl-L-lysine + CoA  (intracellular)

291. MNXR61943_i, EC 2.3.1.85
   H(+) + acetyl-CoA(4-) + NADPH + malonyl-CoA ⇌ CoA + CO(2) + oleate + NADP(+)  (intracellular)
   Genes: MetaCyc_GJP6_1213_MONOMER

292. MNXR64081_i, EC 2.3.1.179
   a cis,cis-delta3,21-C40:2-[acp] + a malonyl-[acp] ⇌ a cis,cis-delta5,23-3-oxo-C42:2-[acp] + CO(2) + holo-[acyl-carrier protein]  (intracellular)

293. MNXR64046_i, EC 2.3.1.179
   a cis,cis-delta11,23-C42:2-[acp] + a malonyl-[acp] ⇌ a cis,cis-delta13,25-3-oxo-C44:2-[acp] + CO(2) + holo-[acyl-carrier protein]  (intracellular)

294. MNXR64088_i, EC 2.3.1.179
   a cis,cis-delta5,17-C36:2-[acp] + a malonyl-[acp] ⇌ a cis,cis-delta7,19-3-oxo-C38:2-[acp] + CO(2) + holo-[acyl-carrier protein]  (intracellular)

295. MNXR64030_i, EC 2.3.1.179
   a cis,cis-delta3,15-C34:2-[acp] + a malonyl-[acp] ⇌ a cis,cis-delta5,17-3-oxo-C36:2-[acp] + CO(2) + holo-[acyl-carrier protein]  (intracellular)

296. MNXR64058_i, EC 1.1.1.100
   H(+) + a cis,cis-delta5,17-3-oxo-C36:2-[acp] + NADPH ⇌ a cis,cis-delta5,17-3-hydroxyC36:2[acp] + NADP(+)  (intracellular)
   Genes: MetaCyc_GJP6_1845_MONOMER

297. MNXR24532_i
   a cis,cis-delta5,17-3-hydroxyC36:2[acp] ⇌ a trans-delta2-cis,cis-5,17-C36:3-[acp] + H2O  (intracellular)

298. MNXR64027_i, EC 1.3.1.-
   H(+) + NADH(2-) + a trans-delta2-cis,cis-5,17-C36:3-[acp] ⇌ a cis,cis-delta5,17-C36:2-[acp] + NAD(+)  (intracellular)

299. MNXR21331_i, EC 1.1.1.35
   H(+) + NADH(2-) + 4-hydroxybenzoyl-acetyl-CoA ⇌ 3-(4-hydroxyphenyl)-3-hydroxy-propionyl-CoA + NAD(+)  (intracellular)
   Genes: MetaCyc_GJP6_2515_MONOMER

300. MNXR21330_i, EC 4.2.1.17
   H2O + 4-coumaroyl-CoA ⇌ 3-(4-hydroxyphenyl)-3-hydroxy-propionyl-CoA  (intracellular)
   Genes: MetaCyc_GJP6_124_MONOMER or MetaCyc_GJP6_1263_MONOMER or MetaCyc_GJP6_1760_MONOMER or MetaCyc_GJP6_2162_MONOMER or MetaCyc_GJP6_2455_MONOMER or MetaCyc_GJP6_2553_MONOMER

301. MNXR62629_i, EC 1.1.1.35
   H(+) + NADH(2-) + 3-oxohexanoyl-CoA ⇌ (S)-3-hydroxyhexanoyl-CoA + NAD(+)  (intracellular)
   Genes: MetaCyc_GJP6_2515_MONOMER

302. MNXR62610_i, EC 1.1.1.35
   H(+) + NADH(2-) + 3-oxodecanoyl-CoA ⇌ (S)-3-hydroxydecanoyl-CoA + NAD(+)  (intracellular)
   Genes: MetaCyc_GJP6_2515_MONOMER

303. MNXR22345_i, EC 1.1.1.35
   H(+) + NADH(2-) + 3-[(3aS,4S,5R,7aS)-5-hydroxy-7a-methyl-1-oxo-octahydro-1H-inden-4-yl]-3-oxopropanoyl-CoA ⇌ NAD(+) + 3-[(3aS,4S,5R,7aS)-5-hydroxy-7a-methyl-1-oxo-octahydro-1H-inden-4-yl]-3-hydroxypropanoyl-CoA  (intracellular)
   Genes: MetaCyc_GJP6_2515_MONOMER

304. MNXR22344_i, EC 4.2.1.-
   H2O + (2E)-3-[(3aS,4S,5R,7aS)-5-hydroxy-7a-methyl-1-oxo-octahydro-1H-inden-4-yl]prop-2-enoyl-CoA ⇌ 3-[(3aS,4S,5R,7aS)-5-hydroxy-7a-methyl-1-oxo-octahydro-1H-inden-4-yl]-3-hydroxypropanoyl-CoA  (intracellular)

305. MNXR64028_i, EC 1.3.1.-
   H(+) + NADH(2-) + a trans-delta2-cis,cis-delta11,23-C42:3-[acp] ⇌ a cis,cis-delta11,23-C42:2-[acp] + NAD(+)  (intracellular)

306. MNXR61444_i, EC 1.1.1.211, 1.1.1.35
   H(+) + NADH(2-) + 3-oxo-fatty acyl-CoA(4-) ⇌ a (3S)-3-hydroxyacyl-CoA + NAD(+)  (intracellular)
   Genes: MetaCyc_GJP6_2515_MONOMER

307. MNXR20333_i, EC 4.2.1.17, 4.2.1.74
   H2O + a trans-2-enoyl-CoA ⇌ a (3S)-3-hydroxyacyl-CoA  (intracellular)
   Genes: MetaCyc_GJP6_124_MONOMER or MetaCyc_GJP6_1263_MONOMER or MetaCyc_GJP6_1760_MONOMER or MetaCyc_GJP6_2162_MONOMER or MetaCyc_GJP6_2455_MONOMER or MetaCyc_GJP6_2553_MONOMER

308. MNXR20609_i, EC 5.1.2.3
   a (3R)-3-hydroxyacyl-CoA ⇌ a (3S)-3-hydroxyacyl-CoA  (intracellular)
   Genes: MetaCyc_GJP6_2205_MONOMER

309. MNXR64148_i, EC 1.2.1.-
   H2O + fatty aldehyde + NAD(+) ⇌ 2 H(+) + NADH(2-) + a straight chain 2,3,4-saturated fatty acid  (intracellular)

310. MNXR64149_i, EC 6.2.1.-
   diphosphate(3-) + AMP + a straight chain 2,3,4-saturated fatty acyl CoA ⇌ CoA + ATP + a straight chain 2,3,4-saturated fatty acid  (intracellular)
   Genes: MetaCyc_GJP6_103_MONOMER or MetaCyc_GJP6_138_MONOMER or MetaCyc_GJP6_140_MONOMER or MetaCyc_GJP6_144_MONOMER or MetaCyc_GJP6_251_MONOMER or MetaCyc_GJP6_496_MONOMER or MetaCyc_GJP6_904_MONOMER or MetaCyc_GJP6_1068_MONOMER or MetaCyc_GJP6_1256_MONOMER or MetaCyc_GJP6_1375_MONOMER or MetaCyc_GJP6_2037_MONOMER or MetaCyc_GJP6_2411_MONOMER or MetaCyc_GJP6_2602_MONOMER or MetaCyc_GJP6_2718_MONOMER

311. MNXR22320_i, EC 1.1.1.35
   H(+) + NADH(2-) + 3,24-dioxocholest-4-en-26-oyl-CoA ⇌ NAD(+) + 24-hydroxy-3-oxocholest-4-en-26-oyl-CoA  (intracellular)
   Genes: MetaCyc_GJP6_2515_MONOMER

312. MNXR22319_i, EC 4.2.1.-
   H2O + 3-oxocholest-4,24-dien-26-oyl-CoA ⇌ 24-hydroxy-3-oxocholest-4-en-26-oyl-CoA  (intracellular)

313. MNXR62429_i, EC 1.1.1.35
   H(+) + NADH(2-) + acetoacetyl-CoA ⇌ (S)-3-hydroxybutanoyl-CoA(4-) + NAD(+)  (intracellular)

314. MNXR61626_i, EC 1.1.1.157
   H(+) + NADPH + acetoacetyl-CoA ⇌ (S)-3-hydroxybutanoyl-CoA(4-) + NADP(+)  (intracellular)
   Genes: MetaCyc_GJP6_2515_MONOMER

315. MNXR23932_i, EC 1.1.1.100
   H(+) + a 3-oxo-stearoyl-[acp] + NADPH ⇌ a (R)-3-hydroxystearoyl-[acp] + NADP(+)  (intracellular)
   Genes: MetaCyc_GJP6_1845_MONOMER